Model Exported from COBRA Toolbox (emilpaulitz/PCM): MetaCyc:trans-lycopene biosynthesis II (oxygenic phototrophs and green sulfur bacteria)
Organism: an organism or community that the file does not name
3 reactions and 2 genes.

reaction | equation | compartment | EC | gene rule | PMID
R07512: 7,9,7',9'-tetracis-lycopene cis-trans-isomerase | 7,9,7',9'-tetracis-Lycopene + 8.28144 prot_Q9M9Y8 -> Lycopene | chloroplast | 5.2.1.13 | At1g06820 | -
R09655: 9,15,9'-tricis-zeta-carotene cis-trans-isomerase | 9,15,9'-tricis-zeta-Carotene + 1.42176 prot_Q9SAC0 -> 9,9'-dicis-zeta-Carotene | chloroplast | 5.2.1.12 | At1g10830 | -
R09655_REV: 9,15,9'-tricis-zeta-carotene cis-trans-isomerase (reversible) | 9,9'-dicis-zeta-Carotene + 1.42176 prot_Q9SAC0 -> 9,15,9'-tricis-zeta-Carotene | chloroplast | 5.2.1.12 | At1g10830 | -